Pathway: Pantothenate and CoA biosynthesis - Streptomyces sp. Sge12
KEGG pathway stsg00770
Organism: Streptomyces sp. Sge12 (Prokaryotes > Bacteria > Actinomycetota > Streptomyces)
Derived from the reference map by orthology, which does not show that the pathway is active here.
Only part of this genome's gene assignments is listed here.
Class: Metabolism > Metabolism of cofactors and vitamins

Reactions
- 3-Aminopropanal => beta-Alanine. 3-Aminopropanal + NAD+ + H2O <=> beta-Alanine + NADH + H+ (R00904, EC 1.2.1.3). Catalysed by aldehyde dehydrogenase (NAD+): B6R96_14005, B6R96_16500, B6R96_31220.
- Pyruvate => (S)-2-Acetolactate. (S)-2-Acetolactate + CO2 <=> 2 Pyruvate (R00226, EC 2.2.1.6). Catalysed by acetolactate synthase I/II/III large subunit: B6R96_10995.
- 5,6-Dihydrouracil => 3-Ureidopropionate. 5,6-Dihydrouracil + H2O <=> 3-Ureidopropionate (R02269, EC 3.5.2.2). Catalysed by dihydropyrimidinase: B6R96_07270.

Modules complete in this genome
- Valine/isoleucine biosynthesis, pyruvate => valine / 2-oxobutanoate => isoleucine (M00019)
